One subsystem of agita_genomic (mishakula-group/Dechloromonas_agitata_GSM), a genome-scale metabolic model of an organism or community that the file does not name: 11 reactions and 7 genes.
The model file names no subsystems; reactions are grouped by the subsystem or pathway that their identifiers have in BiGG, VMH, KEGG or MetaCyc, so a group may be only a fragment of its pathway.

reaction | equation | compartment | EC | gene rule | PMID
2-amino-4-hydroxy-6-hydroxymethyl-7,8-dihydropteridine-diphosphate:4-aminobenzoate 2-amino-4-hydroxydihydropteridine-6-methenyltransferase | 2-Amino-4-hydroxy-6-hydroxymethyl-7-8-dihydropteridinediphosphate-c0 + ABEE-c0 => Dihydropteroate-c0 + H+-c0 + PPi-c0 | cytosol | 2.5.1.15 | NZ_KI912532_1_26137_25334 | -
7,8-dihydropteroate:L-glutamate ligase (ADP-forming) | ATP-c0 + Dihydropteroate-c0 + L-Glutamate-c0 => ADP-c0 + Dihydrofolate-c0 + H+-c0 + Phosphate-c0 | cytosol | 6.3.2.12 | NZ_KI912532_1_94190_92892 | -
dihydrofolate:NAD+ oxidoreductase | Dihydrofolate-c0 + NAD-c0 => Folate-c0 + H+-c0 + NADH-c0 | cytosol | 1.5.1.3, 1.5.1.4 | NZ_KI912532_1_1502968_1502504 | -
5,6,7,8-tetrahydrofolate:NADP+ oxidoreductase | Folate-c0 + 2 H+-c0 + 2 NADPH-c0 => 2 NADP-c0 + Tetrahydrofolate-c0 | cytosol | 1.5.1.3, 1.5.1.4 | NZ_KI912532_1_1502968_1502504 | -
5,6,7,8-tetrahydrofolate:NAD+ oxidoreductase | Folate-c0 + 2 H+-c0 + 2 NADH-c0 => 2 NAD-c0 + Tetrahydrofolate-c0 | cytosol | 1.5.1.3, 1.5.1.4 | NZ_KI912532_1_1502968_1502504 | -
formamidopyrimidine nucleoside triphosphate amidohydrolase | Formamidopyrimidine nucleoside triphosphate-c0 + H2O-c0 <=> 2,5-Diaminopyrimidine nucleoside triphosphate-c0 + Formate-c0 + H+-c0 | cytosol | 3.5.4.16 | NZ_KI912532_1_3434275_3435048 or NZ_KI912532_1_389868_389116 | -
2-amino-4-hydroxy-6-(erythro-1,2,3-trihydroxypropyl) dihydropteridine triphosphate lyase | 7,8-Dihydroneopterin 3'-triphosphate-c0 <=> 6-Pyruvoyltetrahydropterin-c0 + Triphosphate-c0 | cytosol | 4.2.3.12, 4.6.1.10 | NZ_KI912532_1_111820_112251 | -
GTP 8,9-hydrolase | GTP-c0 + H2O-c0 => Formamidopyrimidine nucleoside triphosphate-c0 + H+-c0 | cytosol | 3.5.4.16 | NZ_KI912532_1_3434275_3435048 or NZ_KI912532_1_389868_389116 | -
2-amino-4-hydroxy-6-hydroxymethyl-7,8-dihydropteridine:4-aminobenzoate 2-amino-4-hydroxydihydropteridine-6-methenyltransferase | ABEE-c0 + 6-hydroxymethyl dihydropterin-c0 => Dihydropteroate-c0 + H2O-c0 | cytosol | 2.5.1.15 | NZ_KI912532_1_26137_25334 | -
2-Amino-4-hydroxy-6-(erythro-1,2,3-trihydroxypropyl) dihydropteridine triphosphate phosphohydrolase (alkaline optimum) | 7,8-Dihydroneopterin 3'-triphosphate-c0 + 3 H2O-c0 => Dihydroneopterin-c0 + 2 H+-c0 + 3 Phosphate-c0 | cytosol | 3.1.3.2, 3.1.3.1 | NZ_KI912532_1_2383182_2383916 | -
2-amino-4-hydroxy-6-(D-erythro-1,2,3-trihydroxypropyl)-7,8-dihydropteridine glycolaldehyde-lyase | Dihydroneopterin-c0 => 6-hydroxymethyl dihydropterin-c0 + Glycolaldehyde-c0 | cytosol | 4.1.2.25 | - | -

Genes: NZ_KI912532_1_3434275_3435048, NZ_KI912532_1_389868_389116, NZ_KI912532_1_1502968_1502504, NZ_KI912532_1_94190_92892, NZ_KI912532_1_26137_25334, NZ_KI912532_1_111820_112251, NZ_KI912532_1_2383182_2383916

Subsystem: Folate biosynthesis